iLME620 (saranicolesousa/Project): D-glutamine and D-glutamate metabolism
Organism: an organism or community that the file does not name
3 reactions.

1. glutamate racemase (GLUR), EC 5.1.1.3
   L-Glutamate → D-Glutamate  (unknownCompartment1)

2. UDP-N-acetylmuramoyl-L-alanyl-D-glutamate synthetase (UAMAGS), EC 6.3.2.9
   ATP + D-Glutamate + UDP-N-acetylmuramoyl-L-alanine → ADP + H+ + Phosphate + UDP-N-acetylmuramoyl-L-alanyl-D-glutamate  (unknownCompartment1)

3. UDP-N-acetylmuramoyl-L-alanine synthetase (UAMAS), EC 6.3.2.8
   ATP + UDP-N-acetylmuramate + L-Alanine ⇌ ADP + H+ + Phosphate + UDP-N-acetylmuramoyl-L-alanine  (unknownCompartment1)